Pathway: Metabolic pathways - Mycolicibacterium celeriflavum (part 9 of 9)
KEGG pathway mcee01100
Organism: Mycolicibacterium celeriflavum (Prokaryotes > Bacteria > Actinomycetota > Mycolicibacterium)
Genes are placed on KEGG's reference pathway by orthology. The organism may not use every step.
Only part of this genome's gene assignments is listed here.

## Further reactions
- Dolichyl phosphate D-mannose <=> GDP-mannose + Dolichyl phosphate. GDP-mannose + Dolichyl phosphate <=> GDP + Dolichyl phosphate D-mannose (R01009, EC 2.4.1.83). Catalysed by dolichol-phosphate mannosyltransferase: ppm1 (MCEL_05650).
- D-Ribose <=> D-Ribose 5-phosphate. ATP + D-Ribose <=> ADP + D-Ribose 5-phosphate (R01051, EC 2.7.1.15). Catalysed by ribokinase: rbsK (MCEL_01970).
- Butanal <=> Butanoyl-CoA. Butanal + CoA + NAD+ <=> Butanoyl-CoA + NADH + H+ (R01172, EC 1.2.1.10). Catalysed by acetaldehyde dehydrogenase: mhpF.
- O-Acetyl-L-homoserine <=> L-Homocysteine. O-Acetyl-L-homoserine + Hydrogen sulfide <=> L-Homocysteine + Acetate (R01287, EC 2.5.1.49). Catalysed by O-acetylhomoserine (thiol)-lyase: MCEL_21430.
- Cob(I)alamin <=> Cobamide coenzyme. ATP + Cob(I)alamin <=> Triphosphate + Cobamide coenzyme (R01492, EC 2.5.1.17). Catalysed by cob(I)alamin adenosyltransferase: MCEL_46520; cob(I)alamin adenosyltransferase: cobO.
- Deoxycytidine <=> dCMP. dCMP + H2O <=> Deoxycytidine + Orthophosphate (R01664, EC 3.1.3.5). Catalysed by 5'-nucleotidase: MCEL_15600.
- Pyridoxal <=> Pyridoxamine. Pyridoxamine + H2O + Oxygen <=> Pyridoxal + Ammonia + Hydrogen peroxide (R01710, EC 1.4.3.5). Catalysed by pyridoxamine 5'-phosphate oxidase: pdxH.
- Pyridoxal <=> Pyridoxine. Pyridoxine + Oxygen <=> Pyridoxal + Hydrogen peroxide (R01711, EC 1.4.3.5). Catalysed by pyridoxamine 5'-phosphate oxidase: pdxH.
- (R)-S-Lactoylglutathione <=> (R)-Lactate. (R)-S-Lactoylglutathione + H2O <=> Glutathione + (R)-Lactate (R01736, EC 3.1.2.6). Catalysed by hydroxyacylglutathione hydrolase: MCEL_12330.
- O-Acetyl-L-homoserine <=> L-Homoserine. Acetyl-CoA + L-Homoserine <=> CoA + O-Acetyl-L-homoserine (R01776, EC 2.3.1.31). Catalysed by homoserine O-acetyltransferase/O-succinyltransferase: metX.
- O-Acetyl-L-homoserine <=> L-Homocysteine. O-Acetyl-L-homoserine + Thiosulfate + Thioredoxin + H+ <=> L-Homocysteine + Sulfite + Thioredoxin disulfide + Acetate (R02026). Catalysed by cystathionine gamma-synthase: MCEL_43770; O-acetylhomoserine (thiol)-lyase: MCEL_21430.
- Imidazole-4-acetaldehyde <=> Imidazole-4-acetate. Imidazole-4-acetaldehyde + NAD+ + H2O <=> Imidazole-4-acetate + NADH + H+ (R04065, EC 1.2.1.3). Catalysed by aldehyde dehydrogenase (NAD+): MCEL_00320, MCEL_08730, MCEL_15060, MCEL_15700, MCEL_17630, MCEL_30000, MCEL_32900, MCEL_39210, MCEL_41520.
- N-Methylhistamine <=> Methylimidazole acetaldehyde. N-Methylhistamine + H2O + Oxygen <=> Methylimidazole acetaldehyde + Ammonia + Hydrogen peroxide (R04674, EC 1.4.3.4). Catalysed by monoamine oxidase: MCEL_19450, aofH, MCEL_24210.
- Nicotinamide-beta-riboside <=> Nicotinamide. Nicotinamide-beta-riboside + Orthophosphate <=> Nicotinamide + alpha-D-Ribose 1-phosphate (R02294, EC 2.4.2.1). Catalysed by purine-nucleoside phosphorylase: punA.
- Nicotinamide-beta-riboside <=> Nicotinamide D-ribonucleotide. Nicotinamide D-ribonucleotide + H2O <=> Nicotinamide-beta-riboside + Orthophosphate (R02323, EC 3.1.3.5). Catalysed by 5'-nucleotidase: MCEL_15600.
- Nicotinamide D-ribonucleotide <=> NAD+. NAD+ + H2O <=> AMP + Nicotinamide D-ribonucleotide (R00103, EC 3.6.1.22, 3.6.1.9). Catalysed by NAD+ diphosphatase: nudC; nucleoside triphosphate diphosphatase: mazG.
- Nicotinamide D-ribonucleotide <=> NAD+. ATP + Nicotinamide D-ribonucleotide <=> Diphosphate + NAD+ (R00137, EC 2.7.7.18). Catalysed by nicotinate-nucleotide adenylyltransferase: nadD.
- Deoxycytidine <=> Deoxyuridine. Deoxycytidine + H2O <=> Deoxyuridine + Ammonia (R02485, EC 3.5.4.5). Catalysed by cytidine deaminase: cdd.
- Deoxyuridine <=> dUMP. dUMP + H2O <=> Deoxyuridine + Orthophosphate (R02102, EC 3.1.3.5). Catalysed by 5'-nucleotidase: MCEL_15600.
- Deoxyuridine <=> Uracil. Deoxyuridine + Orthophosphate <=> Uracil + 2-Deoxy-D-ribose 1-phosphate (R02484, EC 2.4.2.4, 2.4.2.1). Catalysed by thymidine phosphorylase: deoA; purine-nucleoside phosphorylase: punA.
- beta-D-Fructose 6-phosphate <=> alpha-D-Glucose 6-phosphate. alpha-D-Glucose 6-phosphate <=> beta-D-Fructose 6-phosphate (R02740, EC 5.3.1.9). Catalysed by glucose-6-phosphate isomerase: pgi.
- 2-Deoxy-D-ribose 5-phosphate <=> D-Glyceraldehyde 3-phosphate. 2-Deoxy-D-ribose 5-phosphate <=> D-Glyceraldehyde 3-phosphate + Acetaldehyde (R01066, EC 4.1.2.4). Catalysed by deoxyribose-phosphate aldolase: deoC (MCEL_27290).
- 2-Deoxy-D-ribose 5-phosphate <=> Deoxyribose. 2-Deoxy-D-ribose 5-phosphate + ADP <=> Deoxyribose + ATP (R02750, EC 2.7.1.15). Catalysed by ribokinase: rbsK.
- 3-Oxoacyl-[acyl-carrier protein] <=> (3R)-3-Hydroxyacyl-[acyl-carrier protein]. (3R)-3-Hydroxyacyl-[acyl-carrier protein] + NADP+ <=> 3-Oxoacyl-[acyl-carrier protein] + NADPH + H+ (R02767, EC 1.1.1.100). Catalysed by 3-oxoacyl-[acyl-carrier protein] reductase: MCEL_11260, MCEL_16630, fabG_2, fabG_4, MCEL_47740, MCEL_47960.
- UDP-N-acetylmuramoyl-L-alanine <=> UDP-N-acetylmuramoyl-L-alanyl-D-glutamate. ATP + UDP-N-acetylmuramoyl-L-alanine + D-Glutamate <=> ADP + Orthophosphate + UDP-N-acetylmuramoyl-L-alanyl-D-glutamate (R02783, EC 6.3.2.9). Catalysed by UDP-N-acetylmuramoylalanine--D-glutamate ligase: murD (MCEL_04420).
- UDP-N-acetylmuramoyl-L-alanyl-gamma-D-glutamyl-L-lysine <=> UDPMurNAc(oyl-L-Ala-D-gamma-Glu-L-Lys-D-Ala-D-Ala). ATP + UDP-N-acetylmuramoyl-L-alanyl-gamma-D-glutamyl-L-lysine + D-Alanyl-D-alanine <=> ADP + Orthophosphate + UDPMurNAc(oyl-L-Ala-D-gamma-Glu-L-Lys-D-Ala-D-Ala) (R04573, EC 6.3.2.10). Catalysed by UDP-N-acetylmuramoyl-tripeptide--D-alanyl-D-alanine ligase: murF.
- UDPMurNAc(oyl-L-Ala-D-gamma-Glu-L-Lys-D-Ala-D-Ala) <=> MurAc(oyl-L-Ala-D-gamma-Glu-L-Lys-D-Ala-D-Ala)-diphospho-undecaprenol. UDPMurNAc(oyl-L-Ala-D-gamma-Glu-L-Lys-D-Ala-D-Ala) + di-trans,poly-cis-Undecaprenyl phosphate <=> UMP + MurAc(oyl-L-Ala-D-gamma-Glu-L-Lys-D-Ala-D-Ala)-diphospho-undecaprenol (R05629, EC 2.7.8.13). Catalysed by phospho-N-acetylmuramoyl-pentapeptide-transferase: mraY.
- MurAc(oyl-L-Ala-D-gamma-Glu-L-Lys-D-Ala-D-Ala)-diphospho-undecaprenol <=> Undecaprenyl-diphospho-N-acetylmuramoyl-(N-acetylglucosamine)-L-alanyl-gamma-D-glutamyl-L-lysyl-D-alanyl-D-alanine. MurAc(oyl-L-Ala-D-gamma-Glu-L-Lys-D-Ala-D-Ala)-diphospho-undecaprenol + UDP-N-acetyl-alpha-D-glucosamine <=> Undecaprenyl-diphospho-N-acetylmuramoyl-(N-acetylglucosamine)-L-alanyl-gamma-D-glutamyl-L-lysyl-D-alanyl-D-alanine + UDP (R05662, EC 2.4.1.227). Catalysed by UDP-N-acetylglucosamine--N-acetylmuramyl-(pentapeptide) pyrophosphoryl-undecaprenol N-acetylglucosamine transferase: murG.
- Undecaprenyl-diphospho-N-acetylmuramoyl-(N-acetylglucosamine)-L-alanyl-gamma-D-glutamyl-L-lysyl-D-alanyl-D-alanine <=> Undecaprenyl-diphospho-N-acetylmuramoyl-(N-acetylglucosamine)-L-alanyl-D-isoglutaminyl-L-lysyl-D-alanyl-D-alanine. ATP + Undecaprenyl-diphospho-N-acetylmuramoyl-(N-acetylglucosamine)-L-alanyl-gamma-D-glutamyl-L-lysyl-D-alanyl-D-alanine + Ammonia <=> ADP + Orthophosphate + Undecaprenyl-diphospho-N-acetylmuramoyl-(N-acetylglucosamine)-L-alanyl-D-isoglutaminyl-L-lysyl-D-alanyl-D-alanine (R05030, EC 6.3.5.13). Catalysed by lipid II isoglutaminyl synthase (glutamine-hydrolysing): MCEL_35370; lipid II isoglutaminyl synthase (glutamine-hydrolysing): MCEL_35380.
- XTP <=> Xanthosine 5'-phosphate. XTP + H2O <=> Xanthosine 5'-phosphate + Diphosphate (R02720, EC 3.6.1.66). Catalysed by XTP/dITP diphosphohydrolase: rdgB.
- 5-Hydroxyindoleacetaldehyde <=> Serotonin. Serotonin + H2O + Oxygen <=> 5-Hydroxyindoleacetaldehyde + Ammonia + Hydrogen peroxide (R02908, EC 1.4.3.4). Catalysed by monoamine oxidase: MCEL_19450, aofH, MCEL_24210.
- Pantetheine <=> Pantetheine 4'-phosphate. ATP + Pantetheine <=> ADP + Pantetheine 4'-phosphate (R02971, EC 2.7.1.33). Catalysed by type I pantothenate kinase: coaA; type III pantothenate kinase: coaX.
- UDP-N-acetylmuramoyl-L-alanine <=> UDP-N-acetylmuramate. ATP + UDP-N-acetylmuramate + L-Alanine <=> ADP + Orthophosphate + UDP-N-acetylmuramoyl-L-alanine (R03193, EC 6.3.2.8). Catalysed by UDP-N-acetylmuramate--alanine ligase: murC (MCEL_04450).
- O-Acetyl-L-homoserine <=> L-Cystathionine. O-Acetyl-L-homoserine + L-Cysteine <=> L-Cystathionine + Acetate (R03217, EC 2.5.1.48). Catalysed by cystathionine gamma-synthase: MCEL_43770.
- 4-Trimethylammoniobutanal <=> 4-Trimethylammoniobutanoate. 4-Trimethylammoniobutanal + NAD+ + H2O <=> 4-Trimethylammoniobutanoate + NADH + H+ (R03283, EC 1.2.1.3). Catalysed by aldehyde dehydrogenase (NAD+): MCEL_00320, MCEL_08730, MCEL_15060, MCEL_15700, MCEL_17630, MCEL_30000, MCEL_32900, MCEL_39210, MCEL_41520.
- 3-(2,3-Dihydroxyphenyl)propanoate <=> 2-Hydroxy-6-oxonona-2,4-diene-1,9-dioate. 3-(2,3-Dihydroxyphenyl)propanoate + Oxygen <=> 2-Hydroxy-6-oxonona-2,4-diene-1,9-dioate (R04376, EC 1.13.11.16). Catalysed by 2,3-dihydroxyphenylpropionate 1,2-dioxygenase: mhpB.
- 2-Carboxy-2,5-dihydro-5-oxofuran-2-acetate <=> 2-Oxo-2,3-dihydrofuran-5-acetate. 2-Carboxy-2,5-dihydro-5-oxofuran-2-acetate <=> 2-Oxo-2,3-dihydrofuran-5-acetate + CO2 (R03470, EC 4.1.1.44). Catalysed by 4-carboxymuconolactone decarboxylase: MCEL_15120, MCEL_18260, pcaC_2 (MCEL_22070), pcaC_5 (MCEL_38940), pcaC_6 (MCEL_39240), MCEL_47930.
- Carbamate <=> Carbamoyl phosphate. ATP + Carbamate <=> ADP + Carbamoyl phosphate (R01395, EC 6.3.5.5). Catalysed by carbamoyl-phosphate synthase large subunit: carB; carbamoyl-phosphate synthase small subunit: carA.
- D-Allose 6-phosphate <=> D-Allulose 6-phosphate (R09030, EC 5.3.1.6). Catalysed by ribose 5-phosphate isomerase B: rpiB.
- L-Selenocysteine <=> L-Alanine + Hydrogen selenide. L-Selenocysteine + Reduced acceptor <=> Hydrogen selenide + L-Alanine + Acceptor (R03599, EC 4.4.1.16). Catalysed by cysteine desulfurase / selenocysteine lyase: csd (MCEL_11070).
- Hydrogen selenide <=> Selenophosphoric acid. ATP + Hydrogen selenide + H2O <=> AMP + Selenophosphoric acid + Orthophosphate (R03595, EC 2.7.9.3). Catalysed by selenide, water dikinase: selD (MCEL_25320).
- Selenophosphoric acid <=> L-Selenocysteinyl-tRNA(Sec). L-Seryl-tRNA(Sec) + Selenophosphoric acid <=> L-Selenocysteinyl-tRNA(Sec) + Orthophosphate (R08219, EC 2.9.1.1). Catalysed by L-seryl-tRNA(Ser) seleniumtransferase: selA (MCEL_25300).
- Aminoacetone <=> Methylglyoxal. Aminoacetone + H2O + Oxygen <=> Methylglyoxal + Ammonia + Hydrogen peroxide (R02529, EC 1.4.3.4). Catalysed by monoamine oxidase: MCEL_19450, aofH, MCEL_24210.
- Phylloquinone <=> Phylloquinol. Phylloquinone + NADH + H+ <=> Phylloquinol + NAD+ (R03816, EC 1.6.5.2). Catalysed by NAD(P)H dehydrogenase (quinone): MCEL_05110.
- Glutaminyl-tRNA <=> L-Glutamyl-tRNA(Gln). Glutaminyl-tRNA + L-Glutamate + Orthophosphate + ADP <=> L-Glutamyl-tRNA(Gln) + L-Glutamine + ATP + H2O (R03905, EC 6.3.5.7). Catalysed by aspartyl-tRNA(Asn)/glutamyl-tRNA(Gln) amidotransferase subunit A: gatA (MCEL_16670), MCEL_34940; aspartyl-tRNA(Asn)/glutamyl-tRNA(Gln) amidotransferase subunit B: gatB (MCEL_16650); aspartyl-tRNA(Asn)/glutamyl-tRNA(Gln) amidotransferase subunit C: gatC (MCEL_16680).
- 3-Hydroxyisovaleryl-CoA <=> 3-Methylcrotonyl-CoA. 3-Hydroxyisovaleryl-CoA <=> 3-Methylcrotonyl-CoA + H2O (R04137, EC 4.2.1.17). Catalysed by enoyl-CoA hydratase: MCEL_01280, MCEL_11030, echA17, MCEL_43600; 3-hydroxyacyl-CoA dehydrogenase / enoyl-CoA hydratase / 3-hydroxybutyryl-CoA epimerase: MCEL_40180.
- (2S,3S)-3-Hydroxy-2-methylbutanoyl-CoA <=> 2-Methylacetoacetyl-CoA. (2S,3S)-3-Hydroxy-2-methylbutanoyl-CoA + NAD+ <=> 2-Methylacetoacetyl-CoA + NADH + H+ (R04203, EC 1.1.1.35). Catalysed by 3-hydroxyacyl-CoA dehydrogenase / enoyl-CoA hydratase / 3-hydroxybutyryl-CoA epimerase: MCEL_40180.
- (2S,3S)-3-Hydroxy-2-methylbutanoyl-CoA <=> 2-Methylbut-2-enoyl-CoA. (2S,3S)-3-Hydroxy-2-methylbutanoyl-CoA <=> 2-Methylbut-2-enoyl-CoA + H2O (R04204, EC 4.2.1.17). Catalysed by enoyl-CoA hydratase: MCEL_01280, MCEL_11030, echA17, MCEL_43600; 3-hydroxyacyl-CoA dehydrogenase / enoyl-CoA hydratase / 3-hydroxybutyryl-CoA epimerase: MCEL_40180.
- 2-Methylbut-2-enoyl-CoA <=> (S)-2-Methylbutanoyl-CoA. (S)-2-Methylbutanoyl-CoA + Acceptor <=> 2-Methylbut-2-enoyl-CoA + Reduced acceptor (R03172, EC 1.3.8.5, 1.3.8.7). Catalysed by acyl-CoA dehydrogenase: MCEL_00200, MCEL_02930, MCEL_05970, MCEL_12530, MCEL_19000, MCEL_19110, MCEL_32810, MCEL_32970, MCEL_36170, MCEL_42320, MCEL_47950, MCEL_48000, MCEL_48050, MCEL_48540; short-chain 2-methylacyl-CoA dehydrogenase: MCEL_01210.
- Cortolone <=> Tetrahydrocortisone. Cortolone + NAD+ <=> Tetrahydrocortisone + NADH + H+ (R04831, EC 1.1.1.53). Catalysed by 3alpha(or 20beta)-hydroxysteroid dehydrogenase: MCEL_07180, MCEL_14920.
- Cortol <=> Urocortisol. Cortol + NAD+ <=> Urocortisol + NADH + H+ (R04834, EC 1.1.1.53). Catalysed by 3alpha(or 20beta)-hydroxysteroid dehydrogenase: MCEL_07180, MCEL_14920.
- Pregnanediol <=> Pregnanolone. Pregnanediol + NAD+ <=> Pregnanolone + NADH + H+ (R04847, EC 1.1.1.53). Catalysed by 3alpha(or 20beta)-hydroxysteroid dehydrogenase: MCEL_07180, MCEL_14920.
- 3-(3-Hydroxyphenyl)propanoic acid <=> 3-(2,3-Dihydroxyphenyl)propanoate. 3-(3-Hydroxyphenyl)propanoic acid + Oxygen + NADH + H+ <=> 3-(2,3-Dihydroxyphenyl)propanoate + H2O + NAD+ (R06786, EC 1.14.13.127). Catalysed by 3-(3-hydroxy-phenyl)propionate hydroxylase: mhpA.
- Phenylpropanoate <=> cis-3-(Carboxy-ethyl)-3,5-cyclo-hexadiene-1,2-diol. Phenylpropanoate + Oxygen + NADH + H+ <=> cis-3-(Carboxy-ethyl)-3,5-cyclo-hexadiene-1,2-diol + NAD+ (R06782, EC 1.14.12.19). Catalysed by 3-phenylpropionate/trans-cinnamate dioxygenase ferredoxin reductase component: MCEL_35020, MCEL_36380.
- 5-Hydroxyindoleacetaldehyde <=> 5-Hydroxyindoleacetate. 5-Hydroxyindoleacetaldehyde + NAD+ + H2O <=> 5-Hydroxyindoleacetate + H+ + NADH (R04903, EC 1.2.1.3). Catalysed by aldehyde dehydrogenase (NAD+): MCEL_00320, MCEL_08730, MCEL_15060, MCEL_15700, MCEL_17630, MCEL_30000, MCEL_32900, MCEL_39210, MCEL_41520.
- 5-Hydroxykynurenamine <=> 4,6-Dihydroxyquinoline. 5-Hydroxykynurenamine + H2O + Oxygen <=> 4,6-Dihydroxyquinoline + Ammonia + Hydrogen peroxide + H2O (R04908, EC 1.4.3.4). Catalysed by monoamine oxidase: MCEL_19450, aofH, MCEL_24210.
- Se-Methyl-L-selenocysteine <=> Methaneselenol. Se-Methyl-L-selenocysteine + H2O <=> Pyruvate + Ammonia + Methaneselenol (R09366, EC 4.4.1.1). Catalysed by cystathionine gamma-lyase: MCEL_16290.
- L-Selenocysteine <=> L-Selenocystathionine. O-Phosphorylhomoserine + L-Selenocysteine <=> L-Selenocystathionine + Orthophosphate (R04944, EC 2.5.1.48). Catalysed by cystathionine gamma-synthase: MCEL_43770.
- Selenohomocysteine <=> L-Selenomethionine. Selenohomocysteine + 5-Methyltetrahydropteroyltri-L-glutamate <=> L-Selenomethionine + Tetrahydropteroyltri-L-glutamate (R09365, EC 2.1.1.13, 2.1.1.14). Catalysed by 5-methyltetrahydrofolate--homocysteine methyltransferase: metH; 5-methyltetrahydropteroyltriglutamate--homocysteine methyltransferase: metE.
- L-Selenomethionine <=> Methaneselenol. L-Selenomethionine + H2O <=> Methaneselenol + Ammonia + 2-Oxobutanoate (R04770, EC 4.4.1.1). Catalysed by cystathionine gamma-lyase: MCEL_16290.
- L-Selenomethionine <=> Selenomethionyl-tRNA(Met). ATP + L-Selenomethionine + tRNA(Met) <=> AMP + Diphosphate + Selenomethionyl-tRNA(Met) (R04773, EC 6.1.1.10). Catalysed by methionyl-tRNA synthetase: metG (MCEL_42760).
- L-Selenocysteine <=> L-Selenocystathionine. O-Succinyl-L-homoserine + L-Selenocysteine <=> L-Selenocystathionine + Succinate (R04946, EC 2.5.1.48). Catalysed by cystathionine gamma-synthase: MCEL_43770.
- trans-3-Chloroacrylic acid <=> trans-3-Chloroallyl aldehyde. trans-3-Chloroallyl aldehyde + H2O <=> trans-3-Chloroacrylic acid + 2 H+ (R05237, EC 1.2.1.3). Catalysed by aldehyde dehydrogenase (NAD+): MCEL_00320, MCEL_08730, MCEL_15060, MCEL_15700, MCEL_17630, MCEL_30000, MCEL_32900, MCEL_39210, MCEL_41520.
- trans-3-Chloroallyl aldehyde <=> trans-3-Chloro-2-propene-1-ol. trans-3-Chloro-2-propene-1-ol + NAD+ <=> trans-3-Chloroallyl aldehyde + NADH + H+ (R05233, EC 1.1.1.1). Catalysed by alcohol dehydrogenase: MCEL_28590, MCEL_36060; S-(hydroxymethyl)glutathione dehydrogenase / alcohol dehydrogenase: MCEL_33330, MCEL_39140; alcohol dehydrogenase, propanol-preferring: adhA.
- trans-3-Chloro-2-propene-1-ol <=> trans-1,3-Dichloropropene. trans-1,3-Dichloropropene + H2O <=> trans-3-Chloro-2-propene-1-ol + Hydrochloric acid (R05367, EC 3.8.1.5). Catalysed by haloalkane dehalogenase: dhaA (MCEL_06770), dhmA1 (MCEL_23970).
- cis-3-Chloroacrylic acid <=> cis-3-Chloroallyl aldehyde. cis-3-Chloroallyl aldehyde + H2O <=> cis-3-Chloroacrylic acid + 2 H+ (R05238, EC 1.2.1.3). Catalysed by aldehyde dehydrogenase (NAD+): MCEL_00320, MCEL_08730, MCEL_15060, MCEL_15700, MCEL_17630, MCEL_30000, MCEL_32900, MCEL_39210, MCEL_41520.
- cis-3-Chloroallyl aldehyde <=> cis-3-Chloro-2-propene-1-ol. cis-3-Chloro-2-propene-1-ol + NAD+ <=> cis-3-Chloroallyl aldehyde + NADH + H+ (R05234, EC 1.1.1.1). Catalysed by alcohol dehydrogenase: MCEL_28590, MCEL_36060; S-(hydroxymethyl)glutathione dehydrogenase / alcohol dehydrogenase: MCEL_33330, MCEL_39140; alcohol dehydrogenase, propanol-preferring: adhA.
- cis-3-Chloro-2-propene-1-ol <=> cis-1,3-Dichloropropene. cis-1,3-Dichloropropene + H2O <=> cis-3-Chloro-2-propene-1-ol + Hydrochloric acid (R05368, EC 3.8.1.5). Catalysed by haloalkane dehalogenase: dhaA, dhmA1.
- Chloroacetic acid <=> Chloroacetaldehyde. Chloroacetaldehyde + NAD+ + H2O <=> Chloroacetic acid + NADH + H+ (R05286, EC 1.2.1.3). Catalysed by aldehyde dehydrogenase (NAD+): MCEL_00320, MCEL_08730, MCEL_15060, MCEL_15700, MCEL_17630, MCEL_30000, MCEL_32900, MCEL_39210, MCEL_41520.
- 2-Chloroethanol <=> 1,2-Dichloroethane. 1,2-Dichloroethane + H2O <=> 2-Chloroethanol + Hydrochloric acid (R05284, EC 3.8.1.5). Catalysed by haloalkane dehalogenase: dhaA, dhmA1.
- Chloroacetic acid <=> Glycolate. Chloroacetic acid + H2O <=> Glycolate + Hydrochloric acid (R05287, EC 3.8.1.2). Catalysed by 2-haloacid dehalogenase: MCEL_32930.
- Adipyl-CoA <=> 5-Carboxy-2-pentenoyl-CoA. Adipyl-CoA + FAD <=> 5-Carboxy-2-pentenoyl-CoA + FADH2 (R06943, EC 1.3.99.-). Catalysed by acyl-CoA dehydrogenase: MCEL_17930.
- cis-2-Chloro-4-carboxymethylenebut-2-en-1,4-olide <=> 2-Chloromaleylacetate. cis-2-Chloro-4-carboxymethylenebut-2-en-1,4-olide + H2O <=> 2-Chloromaleylacetate (R05511, EC 3.1.1.45). Catalysed by carboxymethylenebutenolidase: MCEL_05610.
- Cobalt-precorrin 3 <=> Cobalt-precorrin 4. Cobalt-precorrin 3 + S-Adenosyl-L-methionine <=> Cobalt-precorrin 4 + S-Adenosyl-L-homocysteine (R05809, EC 2.1.1.131). Catalysed by precorrin-2 C20-methyltransferase / precorrin-3B C17-methyltransferase: MCEL_05490.
- (R,R)-Tartaric acid <=> 2-Hydroxy-3-oxosuccinate. (R,R)-Tartaric acid + NAD+ <=> 2-Hydroxy-3-oxosuccinate + NADH + H+ (R06180, EC 1.1.1.93). Catalysed by tartrate dehydrogenase/decarboxylase / D-malate dehydrogenase: ttuC.
- 4'-Hydroxyacetophenone <=> 4-Hydroxyphenyl acetate. 4'-Hydroxyacetophenone + NADPH + H+ + Oxygen <=> 4-Hydroxyphenyl acetate + NADP+ + H2O (R06892, EC 1.14.13.84). Catalysed by 4-hydroxyacetophenone monooxygenase: MCEL_41620.
- 4-Fluoromuconolactone <=> 2-Maleylacetate. 4-Fluoromuconolactone + H2O <=> 2-Maleylacetate + Hydrofluoric acid (R08121, EC 3.1.1.45). Catalysed by carboxymethylenebutenolidase: MCEL_05610.
- Linamarin <=> Acetone cyanohydrin. Linamarin + H2O <=> Acetone cyanohydrin + beta-D-Glucose (R10040, EC 3.2.1.21). Catalysed by beta-glucosidase: MCEL_31690.
- (S)-2-Aminobutanoate <=> 2-Oxobutanoate. (S)-2-Aminobutanoate + 2-Oxoglutarate <=> 2-Oxobutanoate + L-Glutamate (R10991, EC 2.6.1.42). Catalysed by branched-chain amino acid aminotransferase: ilvE.
- (S)-2-Aminobutanoate <=> gamma-L-Glutamyl-L-2-aminobutyrate. ATP + L-Glutamate + (S)-2-Aminobutanoate <=> ADP + Orthophosphate + gamma-L-Glutamyl-L-2-aminobutyrate (R10993, EC 6.3.2.2). Catalysed by glutamate---cysteine ligase: egtA.
- Triacylated phosphatidyl-myo-inositol tetramannoside <=> Triacylated phosphatidyl-myo-inositol pentamannoside. beta-D-Mannosylphosphodecaprenol + Triacylated phosphatidyl-myo-inositol tetramannoside <=> Decaprenol phosphate + Triacylated phosphatidyl-myo-inositol pentamannoside (R11997, EC 2.4.1.-). Catalysed by alpha-1,2-mannosyltransferase: pimE (MCEL_44910).
- Bilirubin <=> Biliverdin. Bilirubin + Oxidised coenzyme F420-(gamma-Glu)n <=> Biliverdin + Reduced coenzyme F420-(gamma-Glu)n (R12481, EC 1.3.98.-). Catalysed by F420H(2)-dependent biliverdin reductase: MCEL_05400.
- Daidzin <=> Daidzein. Daidzin + H2O <=> Daidzein + beta-D-Glucose (R13051, EC 3.2.1.21). Catalysed by beta-glucosidase: MCEL_31690.
- 1,3,4,6-Tetrachloro-1,4-cyclohexadiene + H2O <=> 2,4,5-Trichloro-2,5-cyclohexadiene-1-ol + Hydrochloric acid (R05369, EC 3.8.1.5). Catalysed by haloalkane dehalogenase: dhaA, dhmA1.
- 2,4,5-Trichloro-2,5-cyclohexadiene-1-ol + H2O <=> 2,5-Dichloro-2,5-cyclohexadiene-1,4-diol + Hydrochloric acid (R05370, EC 3.8.1.5). Catalysed by haloalkane dehalogenase: dhaA, dhmA1.

## Other genes on the map
- MCEL_38440: hypothetical protein [K01822; EC 5.3.3.1]
- MCEL_39130: steroid Delta-isomerase [K01822; EC 5.3.3.1]
- MCEL_43850: steroid Delta-isomerase [K01822; EC 5.3.3.1]
- atpB (MCEL_46430): F-type H+-transporting ATPase subunit a [K02108]
- atpF (MCEL_46450): F-type H+-transporting ATPase subunit b [K02109]
- atpFH (MCEL_46460): F-type H+-transporting ATPase subunit b [K02109, K02113]
- atpE (MCEL_46440): F-type H+-transporting ATPase subunit c [K02110]
- atpA (MCEL_46470): ATP synthase subunit alpha [K02111; EC 7.1.2.2, 7.2.2.1]
- atpD (MCEL_46490): ATP synthase subunit beta [K02112; EC 7.1.2.2, 7.2.2.1]
- atpC (MCEL_46500): F-type H+-transporting ATPase subunit epsilon [K02114]
- atpG (MCEL_46480): F-type H+-transporting ATPase subunit gamma [K02115]
- ctaD_1 (MCEL_17060): putative cytochrome c oxidase subunit 1 [K02274; EC 7.1.1.9]
- ctaD_2 (MCEL_34980): putative cytochrome c oxidase subunit 1 [K02274; EC 7.1.1.9]
- ctaD_3 (MCEL_38820): putative cytochrome c oxidase subunit 1 [K02274; EC 7.1.1.9]
- MCEL_04040: cytochrome c oxidase subunit II [K02275; EC 7.1.1.9]
- MCEL_04110: cytochrome b [K02276; EC 7.1.1.9]
- MCEL_47390: ferredoxin [K02639]
- pbpB (MCEL_04380): penicillin-binding protein PbpB [K03587; EC 3.4.16.4]
- MCEL_06800: oxidoreductase [K03885; EC 1.6.5.9]
- ndh (MCEL_08000): NADH dehydrogenase [K03885; EC 1.6.5.9]
- MCEL_08610: dehydrogenase [K03885; EC 1.6.5.9]
- MCEL_18070: NADH dehydrogenase [K03885; EC 1.6.5.9]
- ndhA (MCEL_21390): NADH dehydrogenase NdhA [K03885; EC 1.6.5.9]
- MCEL_42720: dehydrogenase [K03885; EC 1.6.5.9]
- MCEL_04100: ubiquinol-cytochrome C reductase cytochrome C subunit [K03889; EC 7.1.1.8]
- MCEL_04090: ubiquinol-cytochrome c reductase iron-sulfur subunit [K03890; EC 7.1.1.8]
- MCEL_04080: ubiquinol-cytochrome c reductase cytochrome b subunit [K03891; EC 7.1.1.8]
- pbpA (MCEL_32460): penicillin-binding protein A [K05364]
- MCEL_15950: D-alanyl-D-alanine carboxypeptidase [K07258; EC 3.4.16.4]
- MCEL_15960: D-alanyl-D-alanine carboxypeptidase [K07258; EC 3.4.16.4]
- MCEL_21330: D-alanyl-D-alanine carboxypeptidase [K07258; EC 3.4.16.4]
- dacB (MCEL_37140): D-alanyl-D-alanine carboxypeptidase [K07259; EC 3.4.16.4, 3.4.21.-]
- MCEL_45140: D-alanyl-D-alanine carboxypeptidase [K07260; EC 3.4.17.14]
- aftA (MCEL_34330): arabinofuranosyltransferase AftA [K13686; EC 2.4.2.46]
- MCEL_34150: arabinofuranosyltransferase [K13687; EC 2.4.2.-]
- MCEL_09710: membrane protein [K14340; EC 2.4.1.-]
- MCEL_19970: stearoyl-CoA 9-desaturase [K22769; EC 1.14.19.-]
- gdh_2 (MCEL_13610): threonine dehydrogenase [K22969; EC 1.1.1.47]
- ctaF (MCEL_04050): cytochrome c oxidase polypeptide 4 [K27109; EC 7.1.1.9]
- MCEL_20390: cell wall biosynthesis protein [K27775]

## Modules complete in this genome
- Valine/isoleucine biosynthesis, pyruvate => valine / 2-oxobutanoate => isoleucine (M00019)
- Serine biosynthesis, glycerate-3P => serine (M00020)
- Shikimate pathway, phosphoenolpyruvate + erythrose-4P => chorismate (M00022)
- GABA (gamma-Aminobutyrate) shunt (M00027)
- C10-C20 isoprenoid biosynthesis, bacteria (M00364)
- C10-C20 isoprenoid biosynthesis, archaea (M00365)
- Histidine biosynthesis, PRPP => histidine (M00026)
- Ornithine biosynthesis, glutamate => ornithine (M00028)
- De novo purine biosynthesis, PRPP + glutamine => IMP (M00048)
- Adenine ribonucleotide biosynthesis, IMP => ADP,ATP (M00049)
- Guanine ribonucleotide biosynthesis, IMP => GDP,GTP (M00050)
- Pyrimidine ribonucleotide biosynthesis, UMP => UDP/UTP,CDP/CTP (M00052)
- Ectoine biosynthesis, aspartate => ectoine (M00033)
- Deoxyribonucleotide biosynthesis, ADP/GDP/CDP/UDP => dATP/dGTP/dCTP/dUTP (M00053)
- beta-Oxidation, acyl-CoA synthesis (M00086)
- Cysteine biosynthesis, homocysteine + serine => cysteine (M00338)
- NADH:quinone oxidoreductase, prokaryotes (M00144)
- Succinate dehydrogenase, prokaryotes (M00149)
- Citrate cycle, first carbon oxidation, oxaloacetate => 2-oxoglutarate (M00010)
- Citrate cycle, second carbon oxidation, 2-oxoglutarate => oxaloacetate (M00011)
- Glyoxylate cycle (M00012)
- Glycolysis, core module involving three-carbon compounds (M00002)
- Gluconeogenesis, oxaloacetate => fructose-6P (M00003)
- Pentose phosphate pathway (Pentose phosphate cycle) (M00004)
- PRPP biosynthesis, ribose-5P => PRPP (M00005)
- Pentose phosphate pathway, oxidative phase, glucose-6P => ribulose-5P (M00006)
- Glycolysis (Embden-Meyerhof pathway), glucose => pyruvate (M00001)
- NAD biosynthesis, aspartate => quinolinate => NAD (M00115)
- Pantothenate biosynthesis, valine/L-aspartate => pantothenate (M00119)
- Pentose phosphate pathway, non-oxidative phase, fructose-6P => ribose-5P (M00007)
- Citrate cycle (TCA cycle, Krebs cycle) (M00009)
- Proline biosynthesis, glutamate => proline (M00015)
- Lysine biosynthesis, succinyl-DAP pathway, aspartate => lysine (M00016)
- Threonine biosynthesis, aspartate => homoserine => threonine (M00018)
- Coenzyme A biosynthesis, pantothenate => CoA (M00120)
- Cobalamin biosynthesis, cobyrinate a,c-diamide => cobalamin (M00122)
- Biotin biosynthesis, pimeloyl-ACP/CoA => biotin (M00123)
- C5 isoprenoid biosynthesis, non-mevalonate pathway (M00096)
- Lycopene biosynthesis, geranylgeranyl-PP => lycopene (M00097)
- Propanoyl-CoA metabolism, propanoyl-CoA => succinyl-CoA (M00741)
- Assimilatory sulfate reduction, sulfate => H2S (M00176)
- Trans-cinnamate degradation, trans-cinnamate => acetyl-CoA (M00545)
- Cytochrome bc1 complex respiratory unit (M00151)
- Cytochrome c oxidase, prokaryotes (M00155)
- UDP-Glc biosynthesis, Glc => UDP-Glc (M00549)
- Glycine cleavage system (M00621)
- Dissimilatory nitrate reduction, nitrate => ammonia (M00530)
- Isoleucine biosynthesis, threonine => 2-oxobutanoate => isoleucine (M00570)
- F-type ATPase, prokaryotes and chloroplasts (M00157)
- Phosphate acetyltransferase-acetate kinase pathway, acetyl-CoA => acetate (M00579)
- Leucine biosynthesis, 2-oxoisovalerate => 2-oxoisocaproate (M00432)
- Fatty acid biosynthesis, initiation (M00082)
- Fatty acid biosynthesis, elongation (M00083)
- CAM (Crassulacean acid metabolism), dark (M00168)
- Pyruvate oxidation, pyruvate => acetyl-CoA (M00307)
- beta-Oxidation (M00087)
- Phosphatidylethanolamine (PE) biosynthesis, PA => PS => PE (M00093)
- Arginine biosynthesis, ornithine => arginine (M00844)
- Siroheme biosynthesis, glutamyl-tRNA => siroheme (M00846)
- dTDP-L-Rha biosynthesis, Glc-1P => dTDP-L-Rha (M00793)
- Glycogen biosynthesis, glucose-1P => glycogen/starch (M00854)
- Lipoic acid biosynthesis, plants and bacteria, octanoyl-ACP => dihydrolipoyl-E2/H (M00881)
- Pyrimidine deoxyribonucleotide biosynthesis, UDP => dTTP (M00938)
- Proline degradation, proline => glutamate (M00970)
- Proline metabolism (M00972)
- Heme biosynthesis, bacteria, glutamyl-tRNA => coproporphyrin III => heme (M00926)
- UDP-GlcNAc biosynthesis, prokaryotes, Fru-6P => UDP-GlcNAc (M00909)
- Adenine ribonucleotide degradation, AMP => Urate (M00958)
- Pyridoxal phosphate biosynthesis, R5P + glyceraldehyde-3P + glutamine => pyridoxal-P (M00916)
- UDP-MurNAc biosynthesis, Fru-6P => UDP-MurNAc (M00995)
- UDP-GlcA/GalA biosynthesis, UDP-Glc => UDP-GlcA => UDP-GalA (M00999)
- Ergothioneine biosynthesis, bacteria, histidine => ergothioneine (M01062)
- Galactofuranan biosynthesis, decaprenyl phosphate + UDP-GlcNAc (+ dTDP-Rha/UDP-Galf) => GL-5 (M00888)
- Mycolic acid biosynthesis, meromycolic acid + alpha-carboxyacyl-CoA + trehalose => TMM => TDM/mAGP/GMM (M00887)
- UDP-Galf biosynthesis, UDP-Glc => UDP-Galf (M01004)
- GDP-Man biosynthesis, Fru-6P => GDP-Man (M01000)

## Related pathways
- Glycolysis / Gluconeogenesis; Citrate cycle (TCA cycle); Pentose phosphate pathway; Pentose and glucuronate interconversions; Fructose and mannose metabolism; Galactose metabolism; Ascorbate and aldarate metabolism; Fatty acid biosynthesis; Fatty acid degradation; Steroid biosynthesis; Secondary bile acid biosynthesis; Ubiquinone and other terpenoid-quinone biosynthesis; Oxidative phosphorylation; Arginine biosynthesis; Purine metabolism; Pyrimidine metabolism; Alanine, aspartate and glutamate metabolism; Glycine, serine and threonine metabolism; Monobactam biosynthesis; Cysteine and methionine metabolism; Valine, leucine and isoleucine degradation; Valine, leucine and isoleucine biosynthesis; Lysine biosynthesis; Lysine degradation; Arginine and proline metabolism; Carbapenem biosynthesis; Histidine metabolism; Tyrosine metabolism; Phenylalanine metabolism; Chlorocyclohexane and chlorobenzene degradation; Benzoate degradation; Fluorobenzoate degradation; Tryptophan metabolism; Phenylalanine, tyrosine and tryptophan biosynthesis; Novobiocin biosynthesis; beta-Alanine metabolism; Taurine and hypotaurine metabolism; Selenocompound metabolism; Cyanoamino acid metabolism; D-Amino acid metabolism; Glutathione metabolism; Starch and sucrose metabolism; Other types of O-glycan biosynthesis; Mannose type O-glycan biosynthesis; Amino sugar and nucleotide sugar metabolism; Streptomycin biosynthesis; Polyketide sugar unit biosynthesis; Acarbose and validamycin biosynthesis; Lipopolysaccharide biosynthesis; O-Antigen nucleotide sugar biosynthesis; O-Antigen repeat unit biosynthesis; Exopolysaccharide biosynthesis; Peptidoglycan biosynthesis; Teichoic acid biosynthesis; Glycerolipid metabolism; Inositol phosphate metabolism; Glycerophospholipid metabolism; alpha-Linolenic acid metabolism; Pyruvate metabolism; Dioxin degradation; Xylene degradation; Toluene degradation; Chloroalkane and chloroalkene degradation; Naphthalene degradation; Aminobenzoate degradation; Glyoxylate and dicarboxylate metabolism; Nitrotoluene degradation; Propanoate metabolism; Styrene degradation; Butanoate metabolism; C5-Branched dibasic acid metabolism; One carbon pool by folate; Methane metabolism; Carbon fixation by Calvin cycle; Other carbon fixation pathways; Thiamine metabolism; Riboflavin metabolism; Vitamin B6 metabolism; Nicotinate and nicotinamide metabolism; Pantothenate and CoA biosynthesis; Biotin metabolism; Lipoic acid metabolism; Folate biosynthesis; Porphyrin metabolism; Terpenoid backbone biosynthesis; Limonene degradation; Carotenoid biosynthesis; Pinene, camphor and geraniol degradation; Nitrogen metabolism; Sulfur metabolism; Caprolactam degradation; Degradation of flavonoids; Steroid degradation; Biosynthesis of various plant secondary metabolites; Biosynthesis of unsaturated fatty acids; Biosynthesis of siderophore group nonribosomal peptides; Biosynthesis of vancomycin group antibiotics; Biosynthesis of enediyne antibiotics
